L-lactaldehyde degradation (anaerobic) in an organism or community that the file does not name
Subsystem of EL (cumbof/muODE), a genome-scale metabolic model of an organism or community that the file does not name. It holds 4 reactions and 1 gene.

reaction | equation | compartment | EC | gene rule | PMID
1,2-Ethanediol:NAD+ oxidoreductase | NAD + 1,2-Ethanediol <-> H+ + NADH + Glycolaldehyde | cytosol | 1.1.1.77 | CP001726_1_2472 | -
Propane-1,2-diol:NAD+ oxidoreductase | NAD + 1,2-Propanediol <-> H+ + NADH + L-Lactaldehyde | cytosol | 1.1.1.77 | CP001726_1_2472 | -
(S)-Propane-1,2-diol:NAD+ oxidoreductase | NAD + (2S)-propane-1,2-diol <-> H+ + NADH + L-Lactaldehyde | cytosol | 1.1.1.77 | CP001726_1_2472 | -
(R)-Propane-1,2-diol:NAD+ oxidoreductase | NAD + (R)-1,2-Propanediol <-> H+ + NADH + D-Lactaldehyde | cytosol | 1.1.1.77 | CP001726_1_2472 | -